One subsystem of iMM904_NADcorrected_1127_FTHFLm_YPEtoh (tlawrence3/Tasmanian-Devil), a genome-scale metabolic model of Saccharomyces cerevisiae S288C: 20 reactions and 18 genes.

1. carbamoyl phosphate synthase glutamine hydrolysing, EC 6.3.5.5
   2 ATP + L_Glutamine + H2O + Bicarbonate => 2 ADP + Carbamoyl_phosphate + L_Glutamate + 2 H + Phosphate  (cytoplasm)
   Genes: (CPA2 and CPA1) or URA2

2. ornithine carbamoyltransferase irreversible
   Carbamoyl_phosphate + Ornithine => L_Citrulline + H + Phosphate  (cytoplasm)
   Genes: ARG3

3. argininosuccinate synthase reversible
   L_Aspartate + ATP + L_Citrulline <=> AMP + N omega L Arginino succinate + H + Diphosphate  (cytoplasm)
   Genes: ARG1

4. argininosuccinate lyase, EC 4.3.2.1
   N omega L Arginino succinate <=> L_Arginine + Fumarate  (cytoplasm)
   Genes: ARG4

5. arginase, EC 3.5.3.1
   L_Arginine + H2O => Ornithine + Urea  (cytoplasm)
   Genes: CAR1

6. Ornithine Decarboxylase, EC 4.1.1.17
   H + Ornithine => CO2 + Putrescine  (cytoplasm)
   Genes: SPE1

7. spermidine synthase, EC 2.5.1.16
   S_Adenosylmethioninamine + Putrescine => 5_Methylthioadenosine + H + Spermidine  (cytoplasm)
   Genes: SPE3

8. spermine synthase, EC 2.5.1.16, 2.5.1.22
   S_Adenosylmethioninamine + Spermidine => 5_Methylthioadenosine + H + Spermine  (cytoplasm)
   Genes: SPE4

9. ornithine transaminase, EC 2.6.1.13
   2_Oxoglutarate + Ornithine => L Glutamate 5 semialdehyde + L_Glutamate  (cytoplasm)
   Genes: CAR2

10. L glutamate 5 semialdehyde dehydratase reversible
   L Glutamate 5 semialdehyde <=> 1 Pyrroline 5 carboxylate + H2O + H  (cytoplasm)

11. pyrroline 5 carboxylate reductase, EC 1.5.1.2
   1 Pyrroline 5 carboxylate + 2 H + Nicotinamide adenine dinucleotide phosphate reduced => NADP+ + L_Proline  (cytoplasm)
   Genes: PRO3

12. glutamate 5 kinase, EC 2.7.2.11
   ATP + L_Glutamate => ADP + L Glutamate 5 phosphate  (cytoplasm)
   Genes: PRO1

13. glutamate 5 semialdehyde dehydrogenase, EC 1.2.1.41
   L Glutamate 5 phosphate + H + Nicotinamide adenine dinucleotide phosphate reduced => L Glutamate 5 semialdehyde + NADP+ + Phosphate  (cytoplasm)
   Genes: PRO2

14. glutamate 5 semialdehyde dehydrogenase, EC 1.2.1.41
   L Glutamate 5 phosphate + H + Nicotinamide adenine dinucleotide reduced => L Glutamate 5 semialdehyde + NAD+ + Phosphate  (cytoplasm)
   Genes: PRO2

15. L glutamate 5 semialdehyde dehydratase reversible mitochondrial
   L Glutamate 5 semialdehyde <=> 1 Pyrroline 5 carboxylate + H2O + H  (mitochondrion)

16. proline oxidase NAD mitochondrial, EC 1.5.1.2, 1.5.99.8
   NAD+ + L_Proline => 1 Pyrroline 5 carboxylate + 2 H + Nicotinamide adenine dinucleotide reduced  (mitochondrion)
   Genes: PUT1

17. acetylglutamate kinase mitochondrial, EC 2.7.2.8
   N Acetyl L glutamate + ATP => N Acetyl L glutamyl 5 phosphate + ADP  (mitochondrion)
   Genes: ARG56

18. N acetyl g glutamyl phosphate reductase irreversible mitochondrial, EC 1.2.1.38
   N Acetyl L glutamyl 5 phosphate + H + Nicotinamide adenine dinucleotide phosphate reduced => N Acetyl L glutamate 5 semialdehyde + NADP+ + Phosphate  (mitochondrion)
   Genes: ARG56

19. acteylornithine transaminase irreversible mitochondrial, EC 2.6.1.11
   N Acetyl L glutamate 5 semialdehyde + L_Glutamate => N2 Acetyl L ornithine + 2_Oxoglutarate  (mitochondrion)
   Genes: ARG8

20. ornithine transacetylase irreversible mitochondrial, EC 2.3.1.35
   N2 Acetyl L ornithine + L_Glutamate => N Acetyl L glutamate + Ornithine  (mitochondrion)
   Genes: ARG7

Subsystem: Arginine and Proline Metabolism